Cardiolipin Biosynthesis CL(a-13:0/i-19:0/a-17:0/i-12:0) (SMP0047573, PW048479)

Organism: Homo sapiens
Category: Disease

Description
Cardiolipin (CL) is an important component of the inner mitochondrial membrane where it constitutes about 20% of the total lipid composition. It is essential for the optimal function of numerous enzymes that are involved in mitochondrial energy metabolism. (Wikipedia) Cardiolipin biosynthesis occurs mainly in the mitochondria, but there also exists an alternative synthesis route for CDP-diacylglycerol that takes place in the endoplasmic reticulum. This second route may supplement this pathway. All membrane-localized enzymes are coloured dark green in the image. First, dihydroxyacetone phosphate (or glycerone phosphate) from glycolysis is used by the cytosolic enzyme glycerol-3-phosphate dehydrogenase [NAD(+)] to synthesize sn-glycerol 3-phosphate. Second, the mitochondrial outer membrane enzyme glycerol-3-phosphate acyltransferase esterifies an acyl-group to the sn-1 position of sn-glycerol 3-phosphate to form 1-acyl-sn-glycerol 3-phosphate (lysophosphatidic acid or LPA). Third, the enzyme 1-acyl-sn-glycerol-3-phosphate acyltransferase converts LPA into phosphatidic acid (PA or 1,2-diacyl-sn-glycerol 3-phosphate) by esterifying an acyl-group to the sn-2 position of the glycerol backbone. PA is then transferred to the inner mitochondrial membrane to continue cardiolipin synthesis. Fourth, magnesium-dependent phosphatidate cytidylyltransferase catalyzes the conversion of PA into CDP-diacylglycerol. Fifth, CDP-diacylglycerol--glycerol-3-phosphate 3-phosphatidyltransferase synthesizes phosphatidylglycerophosphate (PGP). Sixth, phosphatidylglycerophosphatase and protein-tyrosine phosphatase dephosphorylates PGP to form phosphatidylglycerol (PG). Last, cardiolipin synthase catalyzes the synthesis of cardiolipin by transferring a phosphatidyl group from a second CDP-diacylglycerol to PG. It requires a divalent metal cation cofactor. Newly synthesized cardiolipins undergo remodeling, a process carried out by the enzyme tafazzin. A mutated tafazzin gene disrupts this post-synthetic remodeling and causes Barth syndrome (BTHS), an X-linked human disease (PMID: 16973164). BTHS patients seem to lack acyl specificity and consequently, many potential cardiolipin species can exist (PMID: 16226238).

Reactions and transport
1. NADH + Dihydroxyacetone phosphate + Hydrogen Ion => NAD + Glycerol 3-phosphate; catalysed by Glycerol-3-phosphate dehydrogenase [NAD(+)], cytoplasmic (GPD1)
2. Anteisotridecanoyl-CoA + Glycerol 3-phosphate => Coenzyme A + LPA(a-13:0/0:0); catalysed by Glycerol-3-phosphate acyltransferase 1, mitochondrial (GPAM)
3. LPA(a-13:0/0:0) + Isononadecanoyl-CoA => Coenzyme A + PA(a-13:0/i-19:0); catalysed by 1-acyl-sn-glycerol-3-phosphate acyltransferase epsilon (AGPAT5)
4. Cytidine triphosphate + PA(a-13:0/i-19:0) => CDP-DG(a-13:0/i-19:0) + Pyrophosphate; catalysed by Phosphatidate cytidylyltransferase 2 (CDS2); EC 2.7.7.41
5. CDP-DG(a-13:0/i-19:0) + Glycerol 3-phosphate => Cytidine monophosphate + PGP(a-13:0/i-19:0); catalysed by CDP-diacylglycerol--glycerol-3-phosphate 3-phosphatidyltransferase, mitochondrial (PGS1); EC 2.7.8.5
6. Water + PGP(a-13:0/i-19:0) => PG(a-13:0/i-19:0) + Phosphate; catalysed by Phosphatidylglycerophosphatase and protein-tyrosine phosphatase 1 (PTPMT1)
7. PG(a-13:0/i-19:0) + CDP-DG(a-17:0/i-12:0) => Cytidine monophosphate + CL(a-13:0/i-19:0/a-17:0/i-12:0); catalysed by Cardiolipin synthase (CRLS1)

Linked pathways
Glycolysis via Dihydroxyacetone phosphate

Proteins
Phosphatidate cytidylyltransferase 2 (CDS2, O95674); Cardiolipin synthase (CRLS1, Q9UJA2); CDP-diacylglycerol--glycerol-3-phosphate 3-phosphatidyltransferase, mitochondrial (PGS1, Q32NB8); Glycerol-3-phosphate acyltransferase 1, mitochondrial (GPAM, Q9HCL2); Glycerol-3-phosphate dehydrogenase [NAD(+)], cytoplasmic (GPD1, P21695); Phosphatidylglycerophosphatase and protein-tyrosine phosphatase 1 (PTPMT1, Q8WUK0); 1-acyl-sn-glycerol-3-phosphate acyltransferase epsilon (AGPAT5, Q9NUQ2)

Metabolites
Anteisotridecanoyl-CoA; CDP-DG(a-13:0/i-19:0); CDP-DG(a-17:0/i-12:0); CL(a-13:0/i-19:0/a-17:0/i-12:0); Coenzyme A; Cytidine monophosphate; Cytidine triphosphate; Dihydroxyacetone phosphate; Glycerol 3-phosphate; Hydrogen Ion; Isononadecanoyl-CoA; LPA(a-13:0/0:0); NAD; NADH; PA(a-13:0/i-19:0); PG(a-13:0/i-19:0); PGP(a-13:0/i-19:0); Phosphate; Pyrophosphate; Water

References
PMID 16678169, PMID 21173190, PMID 22409430, PMID 18238778, PMID 16460752, PMID 24549054, PMID 7772607, PMID 14702039, PMID 17974005